One subsystem of Pseudomonas_aeruginosa_PAO1_SEED_model (yw595/SEED), a genome-scale metabolic model of Pseudomonas aeruginosa PAO1: 3 reactions and 15 genes.

1. (S)-3-Hydroxybutanoyl-CoA hydro-lyase, EC 4.2.1.17
   (S)-3-Hydroxybutyryl-CoA ⇌ H2O + Crotonyl-CoA  (cytosol)
   Genes: (peg.1241) or (peg.2767) or (peg.2841) or (peg.3014) or (peg.3426) or (peg.4330) or (peg.4977) or (peg.5185)

2. Butanoyl-CoA:(acceptor) 2,3-oxidoreductase, EC 1.3.1.44
   NADH + H+ + Crotonyl-CoA → NAD + Butyryl-CoA  (cytosol)
   Genes: (peg.1632) or (peg.2552) or (peg.2815) or (peg.4435) or (peg.4976)

3. (S)-3-Hydroxybutanoyl-CoA:NADP+ oxidoreductase, EC 1.1.1.157
   NADP + (S)-3-Hydroxybutyryl-CoA ⇌ NADPH + H+ + Acetoacetyl-CoA  (cytosol)
   Genes: (peg.1629) or (peg.5383)

Genes: peg.1632, peg.2552, peg.2815, peg.4435, peg.4976, peg.1241, peg.2767, peg.2841, peg.3014, peg.3426, peg.4330, peg.4977, peg.5185, peg.1629, peg.5383

Subsystem: Butanol Biosynthesis